Glyoxylate and dicarboxylate metabolism in Helicobacter pylori BM012A
Subsystem of 1407462.3 (emmamglass/PATHGENN), a genome-scale metabolic model of Helicobacter pylori BM012A. It holds 6 reactions and 11 genes.
The model file names no subsystems; reactions are grouped by the subsystem or pathway that their identifiers have in BiGG, VMH, KEGG or MetaCyc, so a group may be only a fragment of its pathway.
Gene identifiers with a prefix, such as ftq:RO31_1351, appear to be sequence matches in KEGG and can belong to other species.

1. (S)-2-Hydroxy-Acid Oxidase (rxn34231_c), EC 1.1.3.15
   Glycolate + O2 => Glyoxalate + H2O2  (cytosol)
   Genes: ftq:RO31_1351 or heb:U063_0816 or dao:Desac_0637 or heb:U063_0970 or ddl:Desdi_1809

2. Glycolate dehydrogenase (NAD) (rxn34300_c), EC 1.1.1.26, 1.1.1.29, 1.1.99.14
   NAD + Glycolate <=> NADH + Glyoxalate + H+  (cytosol)
   Genes: heb:U063_0439

3. 2-Keto-4-Hydroxyglutaric Aldolase (rxn18964_c), EC 4.1.3.16, 4.1.3.42
   4-Hydroxy-2-oxoglutarate <=> Pyruvate + Glyoxalate  (cytosol)
   Genes: heb:U063_1415

4. CAT (rxn31381_c), EC 1.11.1.21, 1.11.1.6
   2 H2O2 => 2 H2O + O2  (cytosol)
   Genes: hpl:HPB8_1087 or heb:U063_1188

5. Formyltetrahydrofolate Hydrolase (rxn32194_c), EC 3.5.1.10
   10-Formyltetrahydrofolate + H2O <=> Formate + H+ + Tetrahydrofolate  (cytosol)
   Genes: heb:U063_0238

6. Nad+ Oxidoreductase (rxn33328_c), EC 1.17.1.9, 1.2.1.2
   NAD + Formate => NADH + CO2  (cytosol)
   Genes: ade:Adeh_3756

Genes: ftq:RO31_1351, heb:U063_0816, dao:Desac_0637, heb:U063_0970, ddl:Desdi_1809, hpl:HPB8_1087, heb:U063_1188, heb:U063_0439, heb:U063_0238, heb:U063_1415, ade:Adeh_3756